Pathway: Valine, leucine and isoleucine biosynthesis - Streptococcus pyogenes MGAS10394 (serotype M6)
KEGG pathway spa00290
Organism: Streptococcus pyogenes MGAS10394 (serotype M6) (Prokaryotes > Bacteria > Bacilli > Streptococcus)
Derived from the reference map by orthology, which does not show that the pathway is active here.
Class: Metabolism > Amino acid metabolism

[Reactions]
  3-Methyl-2-oxobutanoic acid => L-Valine. L-Valine + 2-Oxoglutarate <=> 3-Methyl-2-oxobutanoic acid + L-Glutamate (R01214, EC 2.6.1.42). Catalysed by branched-chain amino acid aminotransferase: M6_Spy0730.
  (S)-3-Methyl-2-oxopentanoic acid => L-Isoleucine. L-Isoleucine + 2-Oxoglutarate <=> (S)-3-Methyl-2-oxopentanoic acid + L-Glutamate (R02199, EC 2.6.1.42). Catalysed by branched-chain amino acid aminotransferase: M6_Spy0730.
  3-Methyl-2-oxobutanoic acid <=> L-Valine. L-Valine + Pyruvate <=> 3-Methyl-2-oxobutanoic acid + L-Alanine (R01215, EC 2.6.1.66). Catalysed by alanine-synthesizing transaminase: M6_Spy1506.
  L-Leucine <=> 4-Methyl-2-oxopentanoate. L-Leucine + 2-Oxoglutarate <=> 4-Methyl-2-oxopentanoate + L-Glutamate (R01090, EC 2.6.1.42). Catalysed by branched-chain amino acid aminotransferase: M6_Spy0730.
